# Carbon metabolism - Polyangium aurulentum
KEGG pathway pauu01200
Organism: Polyangium aurulentum (Prokaryotes > Bacteria > Myxococcota > Polyangium)
The steps and any description are KEGG's general ones. This genome's genes are matched to them by orthology.
Class: Pathway map

Carbon metabolism is the most basic aspect of life. This map presents an overall view of central carbon metabolism, where the number of carbons is shown for each compound denoted by a circle, excluding a cofactor (CoA, CoM, THF, or THMPT) that is replaced by an asterisk. The map contains carbon utilization pathways of glycolysis (map00010), pentose phosphate pathway (map00030), and citrate cycle (map00020), and six known carbon fixation pathways (map00710 and map00720) as well as some pathways of methane metabolism (map00680). The six carbon fixation pathways are: (1) reductive pentose phosphate cycle (Calvin cycle) in plants and cyanobacteria that perform oxygenic photosynthesis, (2) reductive citrate cycle in photosynthetic green sulfur bacteria and some chemolithoautotrophs, (3) 3-hydroxypropionate bi-cycle in photosynthetic green nonsulfur bacteria, two variants of 4-hydroxybutyrate pathways in Crenarchaeota called (4) hydroxypropionate-hydroxybutyrate cycle and (5) dicarboxylate-hydroxybutyrate cycle, and (6) reductive acetyl-CoA pathway in methanogenic bacteria.

## Pentose phosphate pathway (Pentose phosphate cycle) (module M00004, complete in this genome)
Step 1: beta-D-Glucose 6-phosphate => D-Glucono-1,5-lactone 6-phosphate. beta-D-Glucose 6-phosphate + NADP+ <=> D-Glucono-1,5-lactone 6-phosphate + NADPH + H+ (R02736, EC 1.1.1.363, 1.1.1.49). Catalysed by glucose-6-phosphate 1-dehydrogenase: zwf (E8A73_036505), zwf (E8A73_043700). Alternatively: beta-D-Glucose 6-phosphate + NAD+ <=> D-Glucono-1,5-lactone 6-phosphate + NADH + H+ (R10907, EC 1.1.1.363). Catalysed by glucose-6-phosphate 1-dehydrogenase: zwf.
Step 2: D-Glucono-1,5-lactone 6-phosphate => 6-Phospho-D-gluconate. D-Glucono-1,5-lactone 6-phosphate + H2O <=> 6-Phospho-D-gluconate (R02035, EC 3.1.1.31). Catalysed by 6-phosphogluconolactonase: pgl (E8A73_043710).
Step 3: 6-Phospho-D-gluconate => D-Ribulose 5-phosphate. 6-Phospho-D-gluconate + NADP+ <=> D-Ribulose 5-phosphate + CO2 + NADPH + H+ (R01528, EC 1.1.1.44). Catalysed by 6-phosphogluconate dehydrogenase: gnd (E8A73_024665). Alternatively: 6-Phospho-D-gluconate + NAD+ <=> D-Ribulose 5-phosphate + CO2 + NADH + H+ (R10221, EC 1.1.1.343). Catalysed by 6-phosphogluconate dehydrogenase: gnd.
Step 4: D-Ribulose 5-phosphate <=> D-Xylulose 5-phosphate (R01529, EC 5.1.3.1). Catalysed by ribulose-phosphate 3-epimerase: rpe (E8A73_013625).
Step 5: From the product of step 3: D-Ribulose 5-phosphate <=> D-Ribose 5-phosphate. D-Ribose 5-phosphate <=> D-Ribulose 5-phosphate (R01056, EC 5.3.1.6). Catalysed by ribose 5-phosphate isomerase A: rpiA (E8A73_028085), rpiA (E8A73_045190).
Step 6: D-Ribose 5-phosphate + D-Xylulose 5-phosphate <=> Sedoheptulose 7-phosphate + D-Glyceraldehyde 3-phosphate. Sedoheptulose 7-phosphate + D-Glyceraldehyde 3-phosphate <=> D-Ribose 5-phosphate + D-Xylulose 5-phosphate (R01641, EC 2.2.1.1). Catalysed by transketolase: tkt (E8A73_033670).
Step 7: Sedoheptulose 7-phosphate + D-Glyceraldehyde 3-phosphate <=> D-Erythrose 4-phosphate + D-Fructose 6-phosphate (R08575, EC 2.2.1.2). Catalysed by transaldolase: fsa (E8A73_004045), E8A73_034140.
Step 8: D-Erythrose 4-phosphate + D-Xylulose 5-phosphate <=> D-Fructose 6-phosphate + D-Glyceraldehyde 3-phosphate. D-Fructose 6-phosphate + D-Glyceraldehyde 3-phosphate <=> D-Erythrose 4-phosphate + D-Xylulose 5-phosphate (R01067, EC 2.2.1.1). Catalysed by transketolase: tkt.
Step 9: D-Fructose 6-phosphate <=> alpha-D-Glucose 6-phosphate. alpha-D-Glucose 6-phosphate <=> D-Fructose 6-phosphate (R13199, EC 5.3.1.9). Catalysed by glucose-6-phosphate isomerase: E8A73_024365.
Step 10: alpha-D-Glucose 6-phosphate <=> beta-D-Glucose 6-phosphate (R02739, EC 5.3.1.9). Catalysed by glucose-6-phosphate isomerase: E8A73_024365.

## Glycolysis (Embden-Meyerhof pathway), glucose => pyruvate (module M00001, complete in this genome)
Step 1: alpha-D-Glucose => alpha-D-Glucose 6-phosphate. ATP + alpha-D-Glucose <=> ADP + alpha-D-Glucose 6-phosphate (R01786, EC 2.7.1.2). Catalysed by glucokinase: E8A73_043715; glucokinase: E8A73_016755. Alternatively: Polyphosphate + alpha-D-Glucose <=> Polyphosphate + alpha-D-Glucose 6-phosphate (R02189, EC 2.7.1.63). Catalysed by polyphosphate glucokinase: E8A73_020375.
Step 2: alpha-D-Glucose 6-phosphate <=> D-Fructose 6-phosphate. Reaction R13199 (E8A73_024365), as in step 9 of module M00004.
Step 3: D-Fructose 6-phosphate => D-Fructose 1,6-bisphosphate. ATP + D-Fructose 6-phosphate <=> ADP + D-Fructose 1,6-bisphosphate (R00756, EC 2.7.1.11). Catalysed by 6-phosphofructokinase 1: E8A73_029860; ATP-dependent phosphofructokinase / diphosphate-dependent phosphofructokinase: E8A73_016120, E8A73_047480.
Step 4: D-Fructose 1,6-bisphosphate <=> Glycerone phosphate + D-Glyceraldehyde 3-phosphate (R01068, EC 4.1.2.13). Catalysed by fructose-bisphosphate aldolase, class I: E8A73_001775.
Step 5: Glycerone phosphate <=> D-Glyceraldehyde 3-phosphate. D-Glyceraldehyde 3-phosphate <=> Glycerone phosphate (R01015, EC 5.3.1.1). Catalysed by triosephosphate isomerase (TIM): tpiA (E8A73_018845).
Step 6: D-Glyceraldehyde 3-phosphate <=> 3-Phospho-D-glyceroyl phosphate. D-Glyceraldehyde 3-phosphate + Orthophosphate + NAD+ <=> 3-Phospho-D-glyceroyl phosphate + NADH + H+ (R01061, EC 1.2.1.12). Catalysed by glyceraldehyde 3-phosphate dehydrogenase (phosphorylating): gap (E8A73_018855).
Step 7: 3-Phospho-D-glyceroyl phosphate <=> 3-Phospho-D-glycerate. ATP + 3-Phospho-D-glycerate <=> ADP + 3-Phospho-D-glyceroyl phosphate (R01512, EC 2.7.2.3). Catalysed by phosphoglycerate kinase: E8A73_018850.
Step 8: 3-Phospho-D-glycerate <=> 2-Phospho-D-glycerate. 2-Phospho-D-glycerate <=> 3-Phospho-D-glycerate (R01518, EC 5.4.2.11, 5.4.2.12). Catalysed by 2,3-bisphosphoglycerate-dependent phosphoglycerate mutase: gpmA (E8A73_029060); 2,3-bisphosphoglycerate-independent phosphoglycerate mutase: gpmI (E8A73_000750); 2,3-bisphosphoglycerate-dependent phosphoglycerate mutase: E8A73_020630.
Step 9: 2-Phospho-D-glycerate <=> Phosphoenolpyruvate. 2-Phospho-D-glycerate <=> Phosphoenolpyruvate + H2O (R00658, EC 4.2.1.11). Catalysed by enolase 1/2/3: eno (E8A73_006370).
Step 10: Phosphoenolpyruvate => Pyruvate. ATP + Pyruvate <=> ADP + Phosphoenolpyruvate (R00200, EC 2.7.1.40). Catalysed by pyruvate kinase: pyk (E8A73_043985).

## Glyoxylate cycle (module M00012, complete in this genome)
Step 1: Acetyl-CoA + Oxaloacetate <=> Citrate. Citrate + CoA <=> Acetyl-CoA + H2O + Oxaloacetate (R00351, EC 2.3.3.1). Catalysed by citrate synthase: E8A73_011370, E8A73_041800, E8A73_041805.
Step 2: Citrate => cis-Aconitate. Citrate <=> cis-Aconitate + H2O (R01325, EC 4.2.1.3). Catalysed by aconitate hydratase A / 2-methylisocitrate dehydratase: acnA (E8A73_013745).
Step 3: cis-Aconitate => Isocitrate. Isocitrate <=> cis-Aconitate + H2O (R01900, EC 4.2.1.3). Catalysed by aconitate hydratase A / 2-methylisocitrate dehydratase: acnA.
Step 4: Isocitrate => Glyoxylate. Isocitrate <=> Succinate + Glyoxylate (R00479, EC 4.1.3.1). Catalysed by isocitrate/methylisocitrate lyase: aceA (E8A73_030440).
Step 5: Acetyl-CoA + Glyoxylate <=> (S)-Malate. (S)-Malate + CoA <=> Acetyl-CoA + H2O + Glyoxylate (R00472, EC 2.3.3.9). Catalysed by malate synthase: aceB (E8A73_030445).
Step 6: (S)-Malate <=> Oxaloacetate. (S)-Malate + NAD+ <=> Oxaloacetate + NADH + H+ (R00342, EC 1.1.1.37). Catalysed by malate dehydrogenase: mdh (E8A73_025745).

## Glycine cleavage system (module M00621, complete in this genome)
Step 1: Glycine + Lipoylprotein <=> [Protein]-S8-aminomethyldihydrolipoyllysine + CO2 (R03425, EC 1.4.4.2). Catalysed by glycine cleavage system P protein (glycine dehydrogenase) subunit 1: gcvPA (E8A73_027135); glycine cleavage system P protein (glycine dehydrogenase) subunit 2: gcvPB (E8A73_019870).
Step 2: [Protein]-S8-aminomethyldihydrolipoyllysine + Tetrahydrofolate <=> Dihydrolipoylprotein + 5,10-Methylenetetrahydrofolate + Ammonia (R04125, EC 2.1.2.10). Catalysed by glycine cleavage system T protein (aminomethyltransferase): E8A73_023735, gcvT (E8A73_027145).
Step 3: Dihydrolipoylprotein => Lipoylprotein. Dihydrolipoylprotein + NAD+ <=> Lipoylprotein + NADH + H+ (R03815, EC 1.8.1.4). Catalysed by dihydrolipoyl dehydrogenase: lpdA (E8A73_007355).
Step 4: From the substrate of step 2: Glycine + Tetrahydrofolate => Ammonia + 5,10-Methylenetetrahydrofolate. Glycine + Tetrahydrofolate + NAD+ <=> 5,10-Methylenetetrahydrofolate + Ammonia + CO2 + NADH + H+ (R01221, EC 1.4.1.27). Catalysed by glycine cleavage system P protein (glycine dehydrogenase) subunit 1: gcvPA; glycine cleavage system P protein (glycine dehydrogenase) subunit 2: gcvPB; dihydrolipoyl dehydrogenase: lpdA; glycine cleavage system T protein (aminomethyltransferase): E8A73_023735, gcvT; glycine cleavage system H protein: gcvH (E8A73_027140).

## Citrate cycle, first carbon oxidation, oxaloacetate => 2-oxoglutarate (module M00010, complete in this genome)
Step 1: Oxaloacetate + Acetyl-CoA <=> Citrate. Reaction R00351 (E8A73_011370, E8A73_041800, E8A73_041805), as in step 1 of module M00012.
Step 2: Citrate => Isocitrate. Reaction R01325 (acnA), as in step 2 of module M00012. Then: Reaction R01900 (acnA), as in step 3 of module M00012. Alternatively: Citrate <=> Isocitrate (R01324, EC 4.2.1.3). Catalysed by aconitate hydratase A / 2-methylisocitrate dehydratase: acnA.
Step 3: Isocitrate => 2-Oxoglutarate. Isocitrate + NADP+ <=> Oxalosuccinate + NADPH + H+ (R01899, EC 1.1.1.42). Catalysed by isocitrate dehydrogenase: icd (E8A73_025740). Then: Oxalosuccinate <=> 2-Oxoglutarate + CO2 (R00268, EC 1.1.1.42). Catalysed by isocitrate dehydrogenase: icd. Alternatively: Isocitrate + NADP+ <=> 2-Oxoglutarate + CO2 + NADPH + H+ (R00267, EC 1.1.1.42). Catalysed by isocitrate dehydrogenase: icd.

## Cysteine biosynthesis, serine => cysteine (module M00021, complete in this genome)
Step 1: L-Serine => O-Acetyl-L-serine. L-Serine + Acetyl-CoA <=> O-Acetyl-L-serine + CoA (R00586, EC 2.3.1.30). Catalysed by serine O-acetyltransferase: E8A73_024955.
Step 2: O-Acetyl-L-serine + Hydrogen sulfide => L-Cysteine. O-Acetyl-L-serine + Hydrogen sulfide <=> L-Cysteine + Acetate (R00897, EC 2.5.1.47). Catalysed by cysteine synthase: E8A73_013615, cysK (E8A73_024160), cysK (E8A73_024960), cysK (E8A73_030490), E8A73_045710.

## Reductive pentose phosphate cycle (Calvin cycle) (module M00165, partly present)
Step 1: CO2 + D-Ribulose 1,5-bisphosphate => 3-Phospho-D-glycerate. Reaction R00024. No gene is listed for this step.
Step 2: 3-Phospho-D-glycerate <=> 3-Phospho-D-glyceroyl phosphate. Reaction R01512 (E8A73_018850), as in step 7 of module M00001.
Step 3: 3-Phospho-D-glyceroyl phosphate <=> D-Glyceraldehyde 3-phosphate. Reaction R01061 (gap), as in step 6 of module M00001.
Step 4: D-Glyceraldehyde 3-phosphate <=> Glycerone phosphate. Reaction R01015 (tpiA), as in step 5 of module M00001.
Step 5: D-Glyceraldehyde 3-phosphate + Glycerone phosphate <=> D-Fructose 1,6-bisphosphate. Reaction R01068 (E8A73_001775), as in step 4 of module M00001.
Step 6: D-Fructose 1,6-bisphosphate => D-Fructose 6-phosphate. D-Fructose 1,6-bisphosphate + H2O <=> D-Fructose 6-phosphate + Orthophosphate (R00762, EC 3.1.3.11). Catalysed by fructose-1,6-bisphosphatase I: fbp (E8A73_001780).
Step 7: D-Fructose 6-phosphate + D-Glyceraldehyde 3-phosphate <=> D-Erythrose 4-phosphate + D-Xylulose 5-phosphate. Reaction R01067 (tkt), as in step 8 of module M00004.
Step 8: D-Erythrose 4-phosphate + Glycerone phosphate => Sedoheptulose 1,7-bisphosphate. Sedoheptulose 1,7-bisphosphate <=> Glycerone phosphate + D-Erythrose 4-phosphate (R01829, EC 4.1.2.13). Catalysed by fructose-bisphosphate aldolase, class I: E8A73_001775.
Step 9: From the product of step 7: D-Erythrose 4-phosphate + D-Fructose 6-phosphate <=> Sedoheptulose 7-phosphate + D-Glyceraldehyde 3-phosphate. Reaction R08575 (fsa, E8A73_034140), as in step 7 of module M00004.
Step 10: From the product of step 8: Sedoheptulose 1,7-bisphosphate => Sedoheptulose 7-phosphate. Reaction R01845. No gene is listed for this step.
Step 11: Sedoheptulose 7-phosphate + D-Glyceraldehyde 3-phosphate <=> D-Ribose 5-phosphate + D-Xylulose 5-phosphate. Reaction R01641 (tkt), as in step 6 of module M00004.
Step 12: D-Ribose 5-phosphate <=> D-Ribulose 5-phosphate. Reaction R01056 (rpiA), as in step 5 of module M00004.
Step 13: From the product of step 11: D-Xylulose 5-phosphate <=> D-Ribulose 5-phosphate. Reaction R01529 (rpe), as in step 4 of module M00004.
Step 14: D-Ribulose 5-phosphate => D-Ribulose 1,5-bisphosphate. Reaction R01523. No gene is listed for this step.

## Citrate cycle (TCA cycle, Krebs cycle) (module M00009, partly present)
Step 1: Acetyl-CoA + Oxaloacetate <=> Citrate. Reaction R00351 (E8A73_011370, E8A73_041800, E8A73_041805), as in step 1 of module M00012.
Step 2: Citrate => Isocitrate. Reaction R01325 (acnA), as in step 2 of module M00012. Then: Reaction R01900 (acnA), as in step 3 of module M00012. Alternatively: Reaction R01324 (acnA), as in step 2 of module M00010.
Step 3: Isocitrate => 2-Oxoglutarate. Reaction R01899 (icd), as in step 3 of module M00010. Then: Reaction R00268 (icd), as in step 3 of module M00010. Alternatively: Reaction R00267 (icd), as in step 3 of module M00010.
Step 4: 2-Oxoglutarate + Enzyme N6-(lipoyl)lysine => [Dihydrolipoyllysine-residue succinyltransferase] S-succinyldihydrolipoyllysine. 2-Oxoglutarate + Thiamin diphosphate <=> 3-Carboxy-1-hydroxypropyl-ThPP + CO2 (R00621, EC 1.2.4.2). Catalysed by 2-oxoglutarate dehydrogenase E1 component: E8A73_024360. Then: 3-Carboxy-1-hydroxypropyl-ThPP + Enzyme N6-(lipoyl)lysine <=> [Dihydrolipoyllysine-residue succinyltransferase] S-succinyldihydrolipoyllysine + Thiamin diphosphate (R03316, EC 1.2.4.2). Catalysed by 2-oxoglutarate dehydrogenase E1 component: E8A73_024360. Alternatively: 2-Oxoglutarate + Enzyme N6-(lipoyl)lysine <=> [Dihydrolipoyllysine-residue succinyltransferase] S-succinyldihydrolipoyllysine + CO2 (R01700, EC 1.2.4.2). Catalysed by 2-oxoglutarate dehydrogenase E1 component: E8A73_024360.
Step 5: [Dihydrolipoyllysine-residue succinyltransferase] S-succinyldihydrolipoyllysine => Succinyl-CoA + Enzyme N6-(dihydrolipoyl)lysine. Reaction R02570. No gene is listed for this step.
Step 6: Enzyme N6-(dihydrolipoyl)lysine => Enzyme N6-(lipoyl)lysine. Enzyme N6-(dihydrolipoyl)lysine + NAD+ <=> Enzyme N6-(lipoyl)lysine + NADH + H+ (R07618, EC 1.8.1.4). Catalysed by dihydrolipoyl dehydrogenase: lpdA.
Step 7: Succinyl-CoA <=> Succinate. ATP + Succinate + CoA <=> ADP + Orthophosphate + Succinyl-CoA (R00405, EC 6.2.1.5). Catalysed by succinyl-CoA synthetase alpha subunit: sucD (E8A73_020405); succinyl-CoA synthetase beta subunit: sucC (E8A73_020410).
Step 8: Succinate <=> Fumarate. Quinone + Succinate <=> Hydroquinone + Fumarate (R02164, EC 1.3.5.1). Catalysed by succinate dehydrogenase flavoprotein subunit: sdhA (E8A73_012750), E8A73_020510; succinate dehydrogenase iron-sulfur subunit: sdhB (E8A73_012755), E8A73_020505; succinate dehydrogenase cytochrome b subunit: E8A73_012745, E8A73_020515, E8A73_036065.
Step 9: Fumarate <=> (S)-Malate. (S)-Malate <=> Fumarate + H2O (R01082, EC 4.2.1.2). Catalysed by fumarate hydratase, class I: E8A73_029665; fumarate hydratase, class II: fumC (E8A73_020370).
Step 10: (S)-Malate <=> Oxaloacetate. Reaction R00342 (mdh), as in step 6 of module M00012.

## Formaldehyde assimilation, serine pathway (module M00346, partly present)
Step 1: Glycine => L-Serine. 5,10-Methylenetetrahydrofolate + Glycine + H2O <=> Tetrahydrofolate + L-Serine (R00945, EC 2.1.2.1). Catalysed by glycine hydroxymethyltransferase: E8A73_027335.
Step 2: L-Serine => Hydroxypyruvate. Reaction R00588. No gene is listed for this step.
Step 3: Hydroxypyruvate => D-Glycerate. Reaction R01388. No gene is listed for this step.
Step 4: D-Glycerate => 2-Phospho-D-glycerate. D-Glycerate + ATP <=> 2-Phospho-D-glycerate + ADP (R08572, EC 2.7.1.165). Catalysed by glycerate 2-kinase: E8A73_047885.
Step 5: 2-Phospho-D-glycerate <=> Phosphoenolpyruvate. Reaction R00658 (eno), as in step 9 of module M00001.
Step 6: Phosphoenolpyruvate => Oxaloacetate. Orthophosphate + Oxaloacetate <=> H2O + Phosphoenolpyruvate + CO2 (R00345, EC 4.1.1.31). Catalysed by phosphoenolpyruvate carboxylase: E8A73_014740.
Step 7: Oxaloacetate <=> (S)-Malate. Reaction R00342 (mdh), as in step 6 of module M00012.
Step 8: (S)-Malate => L-Malyl-CoA. Reaction R01256. No gene is listed for this step.
Step 9: L-Malyl-CoA <=> Glyoxylate. Reaction R00473. No gene is listed for this step.
Step 10: Glyoxylate => Glycine. Reaction R00588. No gene is listed for this step.

## Semi-phosphorylative Entner-Doudoroff pathway, gluconate => glycerate-3P (module M00308, partly present)
Step 1: D-Gluconic acid => 2-Dehydro-3-deoxy-D-gluconate. Reaction R01538. No gene is listed for this step.
Step 2: 2-Dehydro-3-deoxy-D-gluconate => 2-Dehydro-3-deoxy-6-phospho-D-gluconate. ATP + 2-Dehydro-3-deoxy-D-gluconate <=> ADP + 2-Dehydro-3-deoxy-6-phospho-D-gluconate (R01541, EC 2.7.1.45). Catalysed by 2-dehydro-3-deoxygluconokinase: E8A73_005075.
Step 3: 2-Dehydro-3-deoxy-6-phospho-D-gluconate <=> D-Glyceraldehyde 3-phosphate + Pyruvate (R05605, EC 4.1.2.14). Catalysed by 2-dehydro-3-deoxyphosphogluconate aldolase / (4S)-4-hydroxy-2-oxoglutarate aldolase: eda (E8A73_005070).
Step 4: D-Glyceraldehyde 3-phosphate <=> 3-Phospho-D-glyceroyl phosphate. Reaction R01061 (gap), as in step 6 of module M00001.
Step 5: 3-Phospho-D-glyceroyl phosphate <=> 3-Phospho-D-glycerate. Reaction R01512 (E8A73_018850), as in step 7 of module M00001.

## Propanoyl-CoA metabolism, propanoyl-CoA => succinyl-CoA (module M00741, partly present)
Step 1: Propanoyl-CoA => (S)-Methylmalonyl-CoA. ATP + Propanoyl-CoA + HCO3- <=> ADP + Orthophosphate + (S)-Methylmalonyl-CoA (R01859, EC 6.4.1.3). Catalysed by propionyl-CoA carboxylase beta subunit: E8A73_018390.
Step 2: (S)-Methylmalonyl-CoA => (R)-Methylmalonyl-CoA. (R)-Methylmalonyl-CoA <=> (S)-Methylmalonyl-CoA (R02765, EC 5.1.99.1). Catalysed by methylmalonyl-CoA/ethylmalonyl-CoA epimerase: mce (E8A73_012215).
Step 3: (R)-Methylmalonyl-CoA <=> Succinyl-CoA (R00833, EC 5.4.99.2). Catalysed by methylmalonyl-CoA mutase, N-terminal domain: E8A73_010510, E8A73_035670; methylmalonyl-CoA mutase, C-terminal domain: E8A73_005910.

## Serine biosynthesis, glycerate-3P => serine (module M00020, partly present)
Step 1: 3-Phospho-D-glycerate => 3-Phosphonooxypyruvate. 3-Phospho-D-glycerate + NAD+ <=> 3-Phosphonooxypyruvate + NADH + H+ (R01513, EC 1.1.1.95). Catalysed by D-3-phosphoglycerate dehydrogenase / 2-oxoglutarate reductase: serA (E8A73_040705), E8A73_042830.
Step 2: 3-Phosphonooxypyruvate => O-Phospho-L-serine. O-Phospho-L-serine + 2-Oxoglutarate <=> 3-Phosphonooxypyruvate + L-Glutamate (R04173, EC 2.6.1.52). Catalysed by phosphoserine aminotransferase: serC (E8A73_039610).
Step 3: O-Phospho-L-serine => L-Serine. Reaction R00582. No gene is listed for this step.

## Further reactions
Acetyl-CoA => Malonyl-CoA. ATP + Acetyl-CoA + HCO3- <=> ADP + Orthophosphate + Malonyl-CoA (R00742, EC 6.4.1.2). Catalysed by acetyl-CoA carboxylase, biotin carboxylase subunit: E8A73_030460, accC (E8A73_035630), E8A73_043540; acetyl-CoA carboxylase carboxyl transferase subunit alpha: E8A73_010935; acetyl-CoA carboxylase carboxyl transferase subunit beta: accD (E8A73_004190); acetyl-CoA carboxylase biotin carboxyl carrier protein: E8A73_033815, accB (E8A73_035625).
L-erythro-3-Methylmalyl-CoA <=> 2-Methylfumaryl-CoA. L-erythro-3-Methylmalyl-CoA <=> 2-Methylfumaryl-CoA + H2O (R05076, EC 4.2.1.148). Catalysed by 2-methylfumaryl-CoA hydratase: E8A73_012220.
Crotonoyl-CoA <=> (S)-3-Hydroxybutanoyl-CoA. (S)-3-Hydroxybutanoyl-CoA <=> Crotonoyl-CoA + H2O (R03026, EC 4.2.1.150, 4.2.1.17). Catalysed by short-chain-enoyl-CoA hydratase: E8A73_010045; enoyl-CoA hydratase / 3-hydroxyacyl-CoA dehydrogenase: E8A73_003385.
(S)-3-Hydroxybutanoyl-CoA <=> Acetoacetyl-CoA. (S)-3-Hydroxybutanoyl-CoA + NAD+ <=> Acetoacetyl-CoA + NADH + H+ (R01975, EC 1.1.1.35). Catalysed by 3-hydroxyacyl-CoA dehydrogenase: E8A73_047665; enoyl-CoA hydratase / 3-hydroxyacyl-CoA dehydrogenase: E8A73_003385.
Acetoacetyl-CoA <=> Acetyl-CoA. 2 Acetyl-CoA <=> CoA + Acetoacetyl-CoA (R00238, EC 2.3.1.9). Catalysed by acetyl-CoA C-acetyltransferase: E8A73_000435, E8A73_003380, E8A73_003950, E8A73_038060.
(2S)-Ethylmalonyl-CoA <=> (2R)-Ethylmalonyl-CoA (R09979, EC 5.1.99.1). Catalysed by methylmalonyl-CoA/ethylmalonyl-CoA epimerase: mce.
Pyruvate => Phosphoenolpyruvate. ATP + Pyruvate + Orthophosphate <=> AMP + Phosphoenolpyruvate + Diphosphate (R00206, EC 2.7.9.1). Catalysed by pyruvate, orthophosphate dikinase: ppdK (E8A73_021535).
Hydrogen peroxide => Oxygen. 2 Hydrogen peroxide <=> Oxygen + 2 H2O (R00009, EC 1.11.1.6). Catalysed by catalase: E8A73_005545, E8A73_041400.
(S)-Malate <=> Pyruvate. (S)-Malate + NAD+ <=> Pyruvate + CO2 + NADH + H+ (R00214, EC 1.1.1.38). Catalysed by malate dehydrogenase (oxaloacetate-decarboxylating): E8A73_021310.
Acetate => Acetyl-CoA. ATP + Acetate + CoA <=> AMP + Diphosphate + Acetyl-CoA (R00235, EC 6.2.1.1). Catalysed by acetyl-CoA synthetase: acs (E8A73_014255), E8A73_031400, acs (E8A73_041415).
Formate + Tetrahydrofolate => 10-Formyltetrahydrofolate. Tetrahydrofolate + Formate + ATP <=> ADP + Orthophosphate + 10-Formyltetrahydrofolate (R00943, EC 6.3.4.3). Catalysed by formate--tetrahydrofolate ligase: E8A73_026780.
10-Formyltetrahydrofolate => 5,10-Methenyltetrahydrofolate. 5,10-Methenyltetrahydrofolate + H2O <=> 10-Formyltetrahydrofolate + H+ (R01655, EC 3.5.4.9). Catalysed by methylenetetrahydrofolate dehydrogenase (NADP+) / methenyltetrahydrofolate cyclohydrolase: folD (E8A73_035495).
5,10-Methenyltetrahydrofolate => 5,10-Methylenetetrahydrofolate. 5,10-Methylenetetrahydrofolate + NADP+ <=> 5,10-Methenyltetrahydrofolate + NADPH (R01220, EC 1.5.1.5). Catalysed by methylenetetrahydrofolate dehydrogenase (NADP+) / methenyltetrahydrofolate cyclohydrolase: folD.
Propanoyl-CoA => Propenoyl-CoA. Electron-transferring flavoprotein + Propanoyl-CoA <=> Reduced electron-transferring flavoprotein + Propenoyl-CoA (R04432, EC 1.3.8.1). Catalysed by butyryl-CoA dehydrogenase: E8A73_046780, E8A73_046795.
3-Oxopropanoate => Acetyl-CoA. 3-Oxopropanoate + CoA + NAD+ <=> Acetyl-CoA + CO2 + NADH + H+ (R00705, EC 1.2.1.18, 1.2.1.27). Catalysed by malonate-semialdehyde dehydrogenase (acetylating) / methylmalonate-semialdehyde dehydrogenase: E8A73_007070.
3-Oxopropanoate => Acetyl-CoA. 3-Oxopropanoate + CoA + NADP+ <=> Acetyl-CoA + CO2 + NADPH + H+ (R00706, EC 1.2.1.18). Catalysed by malonate-semialdehyde dehydrogenase (acetylating) / methylmalonate-semialdehyde dehydrogenase: E8A73_007070.
D-Ribose 5-phosphate <=> 5-Phospho-alpha-D-ribose 1-diphosphate. ATP + D-Ribose 5-phosphate <=> AMP + 5-Phospho-alpha-D-ribose 1-diphosphate (R01049, EC 2.7.6.1). Catalysed by ribose-phosphate pyrophosphokinase: E8A73_003595, prs (E8A73_048220).
2-Oxoglutarate <=> L-Glutamate. L-Glutamate + NADP+ + H2O <=> 2-Oxoglutarate + Ammonia + NADPH + H+ (R00248, EC 1.4.1.3). Catalysed by glutamate dehydrogenase (NAD(P)+): E8A73_023745, E8A73_033435.
(Z)-But-2-ene-1,2,3-tricarboxylate <=> (2S,3R)-3-Hydroxybutane-1,2,3-tricarboxylate. (2S,3R)-3-Hydroxybutane-1,2,3-tricarboxylate <=> (Z)-But-2-ene-1,2,3-tricarboxylate + H2O (R04425, EC 4.2.1.99). Catalysed by aconitate hydratase A / 2-methylisocitrate dehydratase: acnA.
D-Glyceraldehyde => D-Glycerate. D-Glyceraldehyde + H2O + Oxidized ferredoxin <=> D-Glycerate + H+ + Reduced ferredoxin (R08571, EC 1.2.7.5). Catalysed by aldehyde:ferredoxin oxidoreductase: E8A73_047040.
Pyruvate => Acetyl-CoA. Pyruvate + CoA + NAD+ <=> Acetyl-CoA + CO2 + NADH + H+ (R00209, EC 1.2.1.104). Catalysed by pyruvate dehydrogenase E1 component subunit alpha: E8A73_006110, E8A73_007350, pdhA (E8A73_032910); pyruvate dehydrogenase E1 component subunit beta: E8A73_006105, E8A73_032905; dihydrolipoyl dehydrogenase: lpdA; pyruvate dehydrogenase E2 component (dihydrolipoyllysine-residue acetyltransferase): E8A73_032900.
Succinate semialdehyde <=> 4-Hydroxybutanoic acid. 4-Hydroxybutanoic acid + NAD+ <=> Succinate semialdehyde + NADH + H+ (R01644, EC 1.1.1.61). Catalysed by 4-hydroxybutyrate dehydrogenase: E8A73_035825.
4-Hydroxybutanoic acid <=> 4-Hydroxybutyryl-CoA. 4-Hydroxybutanoic acid + Acetyl-CoA <=> 4-Hydroxybutyryl-CoA + Acetate (R05336, EC 2.8.3.-). Catalysed by 4-hydroxybutyrate CoA-transferase: E8A73_031245.
Crotonoyl-CoA => Butanoyl-CoA. Butanoyl-CoA + NAD+ <=> Crotonoyl-CoA + NADH + H+ (R01171, EC 1.3.1.44). Catalysed by enoyl-[acyl-carrier protein] reductase / trans-2-enoyl-CoA reductase (NAD+): E8A73_004375.
Butanoyl-CoA => Crotonoyl-CoA. Butanoyl-CoA + FAD <=> FADH2 + Crotonoyl-CoA (R01175, EC 1.3.8.1). Catalysed by butyryl-CoA dehydrogenase: E8A73_046780, E8A73_046795.
(S)-3-Hydroxybutanoyl-CoA <=> Acetoacetyl-CoA. (S)-3-Hydroxybutanoyl-CoA + NADP+ <=> Acetoacetyl-CoA + NADPH + H+ (R01976, EC 1.1.1.157). Catalysed by 3-hydroxybutyryl-CoA dehydrogenase: E8A73_010050, E8A73_014215, E8A73_037490, E8A73_037840.
2-Oxoglutarate => Succinyl-CoA. 2-Oxoglutarate + CoA + NAD+ <=> Succinyl-CoA + CO2 + NADH + H+ (R08549, EC 1.2.1.105). Catalysed by 2-oxoglutarate dehydrogenase E1 component: E8A73_024360; dihydrolipoyl dehydrogenase: lpdA.
alpha-D-Glucose 6-phosphate <=> beta-D-Fructose 6-phosphate (R02740, EC 5.3.1.9). Catalysed by glucose-6-phosphate isomerase: E8A73_024365.
L-Serine => Ammonia + Pyruvate. L-Serine <=> Pyruvate + Ammonia (R00220, EC 4.3.1.17, 4.3.1.19). Catalysed by L-serine dehydratase: E8A73_039010; threonine dehydratase: E8A73_029730, E8A73_041330.
Formate => CO2. Formate + NAD+ <=> H+ + CO2 + NADH (R00519, EC 1.17.1.9). Catalysed by formate dehydrogenase major subunit: fdhF (E8A73_002280), E8A73_039445; formate dehydrogenase iron-sulfur subunit: E8A73_039440; formate dehydrogenase beta subunit: E8A73_017140.
D-Gluconic acid => 6-Phospho-D-gluconate. ATP + D-Gluconic acid <=> ADP + 6-Phospho-D-gluconate (R01737, EC 2.7.1.12). Catalysed by gluconokinase: E8A73_039150.
Formaldehyde => Formate. S-Formylglutathione + H2O <=> Formate + Glutathione (R00527, EC 3.1.2.12). Catalysed by S-formylglutathione hydrolase: fghA (E8A73_024795).
Formaldehyde => Formate. S-(Hydroxymethyl)glutathione + NAD+ <=> S-Formylglutathione + NADH + H+ (R06983, EC 1.1.1.284). Catalysed by S-(hydroxymethyl)glutathione dehydrogenase / alcohol dehydrogenase: E8A73_024920.
D-Glucono-1,5-lactone => D-Gluconic acid. D-Glucono-1,5-lactone + H2O <=> D-Gluconic acid (R01519, EC 3.1.1.17). Catalysed by gluconolactonase: E8A73_006560, E8A73_012705.

## Modules complete in this genome
Cysteine biosynthesis, serine => cysteine (M00021)
Citrate cycle, first carbon oxidation, oxaloacetate => 2-oxoglutarate (M00010)
Glyoxylate cycle (M00012)
Glycolysis, core module involving three-carbon compounds (M00002)
Pentose phosphate pathway (Pentose phosphate cycle) (M00004)
PRPP biosynthesis, ribose-5P => PRPP (M00005)
Pentose phosphate pathway, oxidative phase, glucose-6P => ribulose-5P (M00006)
Glycolysis (Embden-Meyerhof pathway), glucose => pyruvate (M00001)
Pentose phosphate pathway, non-oxidative phase, fructose-6P => ribose-5P (M00007)
Glycine cleavage system (M00621)
CAM (Crassulacean acid metabolism), dark (M00168)
Pyruvate oxidation, pyruvate => acetyl-CoA (M00307)
